One subsystem of AGORA2 Rhodococcus erythropolis XP, a genome-scale metabolic model of Rhodococcus erythropolis XP, version 2.01: 123 reactions and 145 genes (part 2 of 2).

reaction | equation | compartment | EC | gene rule | PMID
4-methyl-trans-pent-2-enoyl-ACPNAD+ oxidoreductase (A-specific) | 4-methyl-trans-pent-2-enoyl-ACP + H+ + NADH -> 4-methyl-pentanoyl-ACP + NAD+ | cytosol | 1.3.1.9 | KEI_RS0124600 | -
4-methyl-pentanoyl-ACPmalonyl-[acyl-carrier-protein] C-acyltransferase (decarboxylating) | 4-methyl-pentanoyl-ACP + H+ + Malonyl-[acyl-carrier protein] -> 6-methyl-3-oxo-heptanoyl-ACP + acyl carrier protein + CO2 | cytosol | 2.3.1.41 | KEI_RS0127760 and (KEI_RS0117005 or KEI_RS0126270) | -
6-methyl-3-oxo-heptanoyl-ACPNADP+ oxidoreductase | 6-methyl-3-oxo-heptanoyl-ACP + H+ + NADPH <-> 6-methyl-3-hydroxy-heptanoyl-ACP + NADP+ | cytosol | 1.1.1.100 | KEI_RS0133105 or KEI_RS0133555 or KEI_RS0102380 or KEI_RS0105800 or KEI_RS0105625 or KEI_RS0124420 or KEI_RS0106720 or KEI_RS0132035 or KEI_RS0132365 or KEI_RS0106440 or KEI_RS0103580 or KEI_RS0106540 or KEI_RS0105305 or KEI_RS0115770 or KEI_RS0132040 or KEI_RS0117235 or KEI_RS0109605 or KEI_RS0100170 or KEI_RS0113460 or KEI_RS0126910 or KEI_RS0106995 or KEI_RS0108585 or KEI_RS0106820 or KEI_RS0133065 or KEI_RS0111810 or KEI_RS0124545 or KEI_RS0132210 or KEI_RS0126380 or KEI_RS0111605 or KEI_RS0118030 or KEI_RS0104920 or KEI_RS0103920 or KEI_RS0107530 or KEI_RS0116925 or KEI_RS0126125 or KEI_RS0107385 or KEI_RS0115250 or KEI_RS0105615 or KEI_RS0110330 or KEI_RS0124595 or KEI_RS0106745 or KEI_RS0100920 or KEI_RS0105795 or KEI_RS0124395 or KEI_RS0127995 | -
enoyl-[acyl-carrier-protein] reductase (NADH) (n-C6:0) | H+ + NADH + trans-Hex-2-enoyl-[acyl-carrier protein] -> Hexanoyl-ACP (n-C6:0ACP) + NAD+ | cytosol | 1.3.1.9 | KEI_RS0124600 | -
3-oxoacyl-[acyl-carrier-protein] synthase (n-C8:0) | H+ + Hexanoyl-ACP (n-C6:0ACP) + Malonyl-[acyl-carrier protein] -> 3-Oxooctanoyl-[acyl-carrier protein] + acyl carrier protein + CO2 | cytosol | 2.3.1.41 | KEI_RS0127760 and (KEI_RS0126270 or KEI_RS0117005) | -
3-oxoacyl-[acyl-carrier-protein] reductase (n-C8:0) | 3-Oxooctanoyl-[acyl-carrier protein] + H+ + NADPH <-> (R)-3-Hydroxyoctanoyl-[acyl-carrier protein] + NADP+ | cytosol | 1.1.1.100 | KEI_RS0113460 or KEI_RS0106995 or KEI_RS0126910 or KEI_RS0132040 or KEI_RS0117235 or KEI_RS0105305 or KEI_RS0115770 or KEI_RS0109605 or KEI_RS0100170 or KEI_RS0132365 or KEI_RS0106440 or KEI_RS0103580 or KEI_RS0124420 or KEI_RS0132035 or KEI_RS0106720 or KEI_RS0106540 or KEI_RS0133105 or KEI_RS0133555 or KEI_RS0102380 or KEI_RS0105625 or KEI_RS0105800 or KEI_RS0106745 or KEI_RS0100920 or KEI_RS0127995 or KEI_RS0124395 or KEI_RS0105795 or KEI_RS0110330 or KEI_RS0124595 or KEI_RS0111605 or KEI_RS0118030 or KEI_RS0104920 or KEI_RS0107530 or KEI_RS0103920 or KEI_RS0105615 or KEI_RS0115250 or KEI_RS0116925 or KEI_RS0126125 or KEI_RS0107385 or KEI_RS0133065 or KEI_RS0108585 or KEI_RS0106820 or KEI_RS0132210 or KEI_RS0126380 or KEI_RS0111810 or KEI_RS0124545 | -
6-methyl-trans-hept-2-enoyl-ACPNAD+ oxidoreductase (A-specific) | 6-methyl-trans-hept-2-enoyl-ACP + H+ + NADH -> 6-methyl-heptanoyl-ACP + NAD+ | cytosol | 1.3.1.9 | KEI_RS0124600 | -
6-methyl-heptanoyl-ACPmalonyl-[acyl-carrier-protein] C-acyltransferase (decarboxylating) | 6-methyl-heptanoyl-ACP + H+ + Malonyl-[acyl-carrier protein] -> 8-methyl-3-oxo-nonanoyl-ACP + acyl carrier protein + CO2 | cytosol | 2.3.1.41 | KEI_RS0127760 and (KEI_RS0126270 or KEI_RS0117005) | -
8-methyl-3-oxo-nonanoyl-ACPNADP+ oxidoreductase | 8-methyl-3-oxo-nonanoyl-ACP + H+ + NADPH <-> 8-methyl-3-hydroxy-nonanoyl-ACP + NADP+ | cytosol | 1.1.1.100 | KEI_RS0124595 or KEI_RS0110330 or KEI_RS0127995 or KEI_RS0105795 or KEI_RS0124395 or KEI_RS0100920 or KEI_RS0106745 or KEI_RS0126380 or KEI_RS0132210 or KEI_RS0124545 or KEI_RS0111810 or KEI_RS0133065 or KEI_RS0106820 or KEI_RS0108585 or KEI_RS0115250 or KEI_RS0105615 or KEI_RS0107385 or KEI_RS0126125 or KEI_RS0116925 or KEI_RS0107530 or KEI_RS0103920 or KEI_RS0104920 or KEI_RS0118030 or KEI_RS0111605 or KEI_RS0100170 or KEI_RS0109605 or KEI_RS0117235 or KEI_RS0132040 or KEI_RS0115770 or KEI_RS0105305 or KEI_RS0106995 or KEI_RS0126910 or KEI_RS0113460 or KEI_RS0105625 or KEI_RS0105800 or KEI_RS0102380 or KEI_RS0133555 or KEI_RS0133105 or KEI_RS0106540 or KEI_RS0103580 or KEI_RS0106440 or KEI_RS0132365 or KEI_RS0132035 or KEI_RS0124420 or KEI_RS0106720 | -
enoyl-[acyl-carrier-protein] reductase (NADH) (n-C8:0) | H+ + NADH + trans-Oct-2-enoyl-[acyl-carrier protein] -> NAD+ + Octanoyl-ACP (n-C8:0ACP) | cytosol | 1.3.1.9 | KEI_RS0124600 | -
3-oxoacyl-[acyl-carrier-protein] synthase (n-C10:0) | H+ + Malonyl-[acyl-carrier protein] + Octanoyl-ACP (n-C8:0ACP) -> 3-Oxodecanoyl-[acyl-carrier protein] + acyl carrier protein + CO2 | cytosol | 2.3.1.41 | KEI_RS0127760 and (KEI_RS0126270 or KEI_RS0117005) | -
3-oxoacyl-[acyl-carrier-protein] reductase (n-C10:0) | 3-Oxodecanoyl-[acyl-carrier protein] + H+ + NADPH <-> (R)-3-Hydroxydecanoyl-[acyl-carrier protein] + NADP+ | cytosol | 1.1.1.100 | KEI_RS0133105 or KEI_RS0133555 or KEI_RS0102380 or KEI_RS0105625 or KEI_RS0105800 or KEI_RS0132365 or KEI_RS0106440 or KEI_RS0103580 or KEI_RS0106720 or KEI_RS0132035 or KEI_RS0124420 or KEI_RS0106540 or KEI_RS0132040 or KEI_RS0117235 or KEI_RS0105305 or KEI_RS0115770 or KEI_RS0109605 or KEI_RS0100170 or KEI_RS0113460 or KEI_RS0106995 or KEI_RS0126910 or KEI_RS0133065 or KEI_RS0108585 or KEI_RS0106820 or KEI_RS0132210 or KEI_RS0126380 or KEI_RS0111810 or KEI_RS0124545 or KEI_RS0118030 or KEI_RS0104920 or KEI_RS0111605 or KEI_RS0107530 or KEI_RS0103920 or KEI_RS0115250 or KEI_RS0105615 or KEI_RS0116925 or KEI_RS0107385 or KEI_RS0126125 or KEI_RS0110330 or KEI_RS0124595 or KEI_RS0106745 or KEI_RS0100920 or KEI_RS0127995 or KEI_RS0105795 or KEI_RS0124395 | -
8-methyl-trans-non-2-enoyl-ACPNAD+ oxidoreductase (A-specific) | 8-methyl-trans-non-2-enoyl-ACP + H+ + NADH -> 8-methyl-nonanoyl-ACP + NAD+ | cytosol | 1.3.1.9 | KEI_RS0124600 | -
8-methyl-nonanoyl-ACPmalonyl-[acyl-carrier-protein] C-acyltransferase (decarboxylating) | 8-methyl-nonanoyl-ACP + H+ + Malonyl-[acyl-carrier protein] -> 10-methyl-3-oxo-undecanoyl-ACP + acyl carrier protein + CO2 | cytosol | 2.3.1.41 | (KEI_RS0126270 or KEI_RS0117005) and KEI_RS0127760 | -
10-methyl-3-oxo-undecanoyl-ACPNADP+ oxidoreductase | 10-methyl-3-oxo-undecanoyl-ACP + H+ + NADPH <-> 10-methyl-3-hydroxy-undecanoyl-ACP + NADP+ | cytosol | 1.1.1.100 | KEI_RS0111810 or KEI_RS0124545 or KEI_RS0126380 or KEI_RS0132210 or KEI_RS0108585 or KEI_RS0106820 or KEI_RS0133065 or KEI_RS0116925 or KEI_RS0107385 or KEI_RS0126125 or KEI_RS0105615 or KEI_RS0115250 or KEI_RS0111605 or KEI_RS0118030 or KEI_RS0104920 or KEI_RS0107530 or KEI_RS0103920 or KEI_RS0124595 or KEI_RS0110330 or KEI_RS0105795 or KEI_RS0124395 or KEI_RS0127995 or KEI_RS0106745 or KEI_RS0100920 or KEI_RS0105800 or KEI_RS0105625 or KEI_RS0133105 or KEI_RS0133555 or KEI_RS0102380 or KEI_RS0106540 or KEI_RS0132035 or KEI_RS0106720 or KEI_RS0124420 or KEI_RS0106440 or KEI_RS0132365 or KEI_RS0103580 or KEI_RS0109605 or KEI_RS0100170 or KEI_RS0105305 or KEI_RS0115770 or KEI_RS0117235 or KEI_RS0132040 or KEI_RS0106995 or KEI_RS0126910 or KEI_RS0113460 | -
3-hydroxyacyl-CoA dehydratase (3-hydroxyisobutyryl-CoA) | 2-Methylprop-2-enoyl-CoA + H2O -> (S)-3-Hydroxyisobutyryl-CoA | cytosol | 4.2.1.17 | (KEI_RS0129285 or KEI_RS0132385) or (KEI_RS0132065 or KEI_RS0106155 or KEI_RS0113175 or KEI_RS0108605 or KEI_RS0120210 or KEI_RS0100435 or KEI_RS0102355 or KEI_RS0114720 or KEI_RS0109165 or KEI_RS0106945 or KEI_RS0106760 or KEI_RS0115990 or KEI_RS0106950 or KEI_RS0103760 or KEI_RS0121695 or KEI_RS0123580 or KEI_RS0108910 or KEI_RS0114895 or KEI_RS0115755 or KEI_RS0107010 or KEI_RS0133005 or KEI_RS0103495 or KEI_RS0132455 or KEI_RS0133295 or KEI_RS0130000 or KEI_RS0121390 or KEI_RS0104525 or KEI_RS0105660) | -
2-Methylprop-2-enoyl-CoA (2-Methylbut-2-enoyl-CoA) | 2-methylcrotonoyl-CoA(4-) + H2O <-> (2S,3S)-3-hydroxy-2-methylbutanoyl-CoA(4-) | cytosol | 4.2.1.17 | (KEI_RS0104525 or KEI_RS0130000 or KEI_RS0121390 or KEI_RS0105660 or KEI_RS0132455 or KEI_RS0133295 or KEI_RS0133005 or KEI_RS0103495 or KEI_RS0108910 or KEI_RS0123580 or KEI_RS0107010 or KEI_RS0115755 or KEI_RS0114895 or KEI_RS0103760 or KEI_RS0106950 or KEI_RS0121695 or KEI_RS0106945 or KEI_RS0106760 or KEI_RS0115990 or KEI_RS0100435 or KEI_RS0108605 or KEI_RS0120210 or KEI_RS0109165 or KEI_RS0102355 or KEI_RS0114720 or KEI_RS0132065 or KEI_RS0113175 or KEI_RS0106155) or KEI_RS0113370 | -
3-hydroxyacyl-CoA dehydrogenase (2-Methylacetoacetyl-CoA) | (2S,3S)-3-hydroxy-2-methylbutanoyl-CoA(4-) + NAD+ <-> 2-methylacetoacetyl-CoA(4-) + H+ + NADH | cytosol | 1.1.1.35 | KEI_RS0113370 and (KEI_RS0109285 or KEI_RS0106920 or KEI_RS0123580 or KEI_RS0132450 or KEI_RS0101325 or KEI_RS0132105 or KEI_RS0109520 or KEI_RS0106050 or KEI_RS0113370) | -
Fatty-Acid- Coenzyme A Ligase (Tetradecanoate) | ATP + CoA + tetradecanoate (n-C14:0) -> AMP + Diphosphate + Tetradecanoyl-CoA (n-C14:0CoA) | cytosol | 6.2.1.3 | KEI_RS0103510 or KEI_RS0132300 or KEI_RS0132070 or KEI_RS0108650 or KEI_RS0134600 or KEI_RS0117990 or KEI_RS0133000 or KEI_RS0126075 or KEI_RS0107005 or KEI_RS0101375 or KEI_RS0106810 or KEI_RS0121045 or KEI_RS0130605 or KEI_RS0132410 or KEI_RS0129650 or KEI_RS0113705 or KEI_RS0105580 or KEI_RS0129485 or KEI_RS0104410 or KEI_RS0109060 or KEI_RS0105605 or KEI_RS0111990 or KEI_RS0106400 or KEI_RS0116205 or KEI_RS0132355 or KEI_RS0117545 or KEI_RS0111760 or KEI_RS0130310 or KEI_RS0101825 or KEI_RS0115760 or KEI_RS0116080 or KEI_RS0103555 or KEI_RS0102715 or KEI_RS0114755 or KEI_RS0109160 or KEI_RS0106925 or KEI_RS0109595 or KEI_RS0113325 or KEI_RS0127300 or KEI_RS0114890 or KEI_RS0106735 or KEI_RS0132425 or KEI_RS0104520 or KEI_RS0115995 or KEI_RS0100095 or KEI_RS0110295 or KEI_RS0118625 or KEI_RS0113155 or KEI_RS0112615 or KEI_RS0106395 or KEI_RS0133910 or KEI_RS0133535 or KEI_RS0106960 or KEI_RS0108625 or KEI_RS0105650 or KEI_RS0107755 or KEI_RS0129945 | -
C160 Fatty Acid Activation | ATP + CoA + Hexadecanoate (n-C16:0) -> AMP + Palmitoyl-CoA (n-C16:0CoA) + Diphosphate | cytosol | 6.2.1.3 | KEI_RS0103510 or KEI_RS0132300 or KEI_RS0132070 or KEI_RS0108650 or KEI_RS0117990 or KEI_RS0134600 or KEI_RS0126075 or KEI_RS0101375 or KEI_RS0107005 or KEI_RS0106810 or KEI_RS0133000 or KEI_RS0129650 or KEI_RS0132410 or KEI_RS0130605 or KEI_RS0121045 or KEI_RS0105580 or KEI_RS0129485 or KEI_RS0104410 or KEI_RS0113705 or KEI_RS0106400 or KEI_RS0105605 or KEI_RS0109060 or KEI_RS0111990 or KEI_RS0117545 or KEI_RS0130310 or KEI_RS0111760 or KEI_RS0132355 or KEI_RS0116205 or KEI_RS0102715 or KEI_RS0114755 or KEI_RS0109160 or KEI_RS0101825 or KEI_RS0116080 or KEI_RS0103555 or KEI_RS0115760 or KEI_RS0127300 or KEI_RS0114890 or KEI_RS0109595 or KEI_RS0106925 or KEI_RS0113325 or KEI_RS0132425 or KEI_RS0106735 or KEI_RS0104520 or KEI_RS0115995 or KEI_RS0113155 or KEI_RS0112615 or KEI_RS0106395 or KEI_RS0100095 or KEI_RS0110295 or KEI_RS0118625 or KEI_RS0133535 or KEI_RS0106960 or KEI_RS0133910 or KEI_RS0107755 or KEI_RS0105650 or KEI_RS0129945 or KEI_RS0108625 | -
Fatty-Acid- Coenzyme A Ligase (Hexadecenoate) | ATP + CoA + Hexadecenoate (n-C16:1) <-> AMP + Hexadecenoyl-CoA (n-C16:1CoA) + Diphosphate | cytosol | - | KEI_RS0130605 or KEI_RS0121045 or KEI_RS0132410 or KEI_RS0129650 or KEI_RS0113705 or KEI_RS0129485 or KEI_RS0105580 or KEI_RS0104410 or KEI_RS0109060 or KEI_RS0105605 or KEI_RS0111990 or KEI_RS0106400 or KEI_RS0132355 or KEI_RS0116205 or KEI_RS0117545 or KEI_RS0130310 or KEI_RS0111760 or KEI_RS0103510 or KEI_RS0132300 or KEI_RS0132070 or KEI_RS0108650 or KEI_RS0134600 or KEI_RS0117990 or KEI_RS0133000 or KEI_RS0126075 or KEI_RS0107005 or KEI_RS0106810 or KEI_RS0101375 or KEI_RS0100095 or KEI_RS0110295 or KEI_RS0118625 or KEI_RS0113155 or KEI_RS0106395 or KEI_RS0112615 or KEI_RS0133910 or KEI_RS0133535 or KEI_RS0106960 or KEI_RS0108625 or KEI_RS0105650 or KEI_RS0107755 or KEI_RS0129945 or KEI_RS0101825 or KEI_RS0115760 or KEI_RS0116080 or KEI_RS0103555 or KEI_RS0102715 or KEI_RS0114755 or KEI_RS0109160 or KEI_RS0109595 or KEI_RS0106925 or KEI_RS0113325 or KEI_RS0127300 or KEI_RS0114890 or KEI_RS0106735 or KEI_RS0132425 or KEI_RS0104520 or KEI_RS0115995 | -
C180 Fatty Acid Activation | ATP + CoA + octadecanoate (n-C18:0) -> AMP + Diphosphate + Stearoyl-CoA (n-C18:0CoA) | cytosol | 6.2.1.3 | KEI_RS0106395 or KEI_RS0112615 or KEI_RS0113155 or KEI_RS0110295 or KEI_RS0100095 or KEI_RS0118625 or KEI_RS0106960 or KEI_RS0133535 or KEI_RS0133910 or KEI_RS0129945 or KEI_RS0107755 or KEI_RS0105650 or KEI_RS0108625 or KEI_RS0109160 or KEI_RS0114755 or KEI_RS0102715 or KEI_RS0116080 or KEI_RS0115760 or KEI_RS0103555 or KEI_RS0101825 or KEI_RS0114890 or KEI_RS0127300 or KEI_RS0113325 or KEI_RS0106925 or KEI_RS0109595 or KEI_RS0132425 or KEI_RS0106735 or KEI_RS0115995 or KEI_RS0104520 or KEI_RS0132410 or KEI_RS0129650 or KEI_RS0130605 or KEI_RS0121045 or KEI_RS0104410 or KEI_RS0105580 or KEI_RS0129485 or KEI_RS0113705 or KEI_RS0106400 or KEI_RS0111990 or KEI_RS0105605 or KEI_RS0109060 or KEI_RS0130310 or KEI_RS0117545 or KEI_RS0111760 or KEI_RS0116205 or KEI_RS0132355 or KEI_RS0103510 or KEI_RS0108650 or KEI_RS0132300 or KEI_RS0132070 or KEI_RS0117990 or KEI_RS0134600 or KEI_RS0107005 or KEI_RS0101375 or KEI_RS0106810 or KEI_RS0126075 or KEI_RS0133000 | -
C181 Fatty Acid Activation | ATP + CoA + octadecenoate (n-C18:1) -> AMP + Octadecenoyl-CoA (n-C18:1CoA) + Diphosphate | cytosol | 6.2.1.3 | KEI_RS0108625 or KEI_RS0105650 or KEI_RS0107755 or KEI_RS0129945 or KEI_RS0133910 or KEI_RS0133535 or KEI_RS0106960 or KEI_RS0110295 or KEI_RS0100095 or KEI_RS0118625 or KEI_RS0113155 or KEI_RS0106395 or KEI_RS0112615 or KEI_RS0104520 or KEI_RS0115995 or KEI_RS0106735 or KEI_RS0132425 or KEI_RS0109595 or KEI_RS0106925 or KEI_RS0113325 or KEI_RS0127300 or KEI_RS0114890 or KEI_RS0101825 or KEI_RS0116080 or KEI_RS0115760 or KEI_RS0103555 or KEI_RS0102715 or KEI_RS0114755 or KEI_RS0109160 or KEI_RS0116205 or KEI_RS0132355 or KEI_RS0111760 or KEI_RS0117545 or KEI_RS0130310 or KEI_RS0105605 or KEI_RS0109060 or KEI_RS0111990 or KEI_RS0106400 or KEI_RS0113705 or KEI_RS0129485 or KEI_RS0105580 or KEI_RS0104410 or KEI_RS0121045 or KEI_RS0130605 or KEI_RS0129650 or KEI_RS0132410 or KEI_RS0133000 or KEI_RS0126075 or KEI_RS0107005 or KEI_RS0106810 or KEI_RS0101375 or KEI_RS0134600 or KEI_RS0117990 or KEI_RS0132300 or KEI_RS0132070 or KEI_RS0108650 or KEI_RS0103510 | -
fatty-acid--CoA ligase (ANTEISO15) | ATP + CoA + Fatty acid (Anteiso-C15:0) <-> fa4coa,Anteiso-C15:0 CoA Anteisopentadecanoyl-CoA + AMP + Diphosphate | cytosol | 6.2.1.3 | KEI_RS0106735 or KEI_RS0132425 or KEI_RS0115995 or KEI_RS0104520 or KEI_RS0103555 or KEI_RS0116080 or KEI_RS0115760 or KEI_RS0101825 or KEI_RS0109160 or KEI_RS0102715 or KEI_RS0114755 or KEI_RS0113325 or KEI_RS0109595 or KEI_RS0106925 or KEI_RS0114890 or KEI_RS0127300 or KEI_RS0108625 or KEI_RS0129945 or KEI_RS0105650 or KEI_RS0107755 or KEI_RS0100095 or KEI_RS0110295 or KEI_RS0118625 or KEI_RS0106395 or KEI_RS0112615 or KEI_RS0113155 or KEI_RS0133910 or KEI_RS0106960 or KEI_RS0133535 or KEI_RS0134600 or KEI_RS0117990 or KEI_RS0133000 or KEI_RS0107005 or KEI_RS0106810 or KEI_RS0101375 or KEI_RS0126075 or KEI_RS0103510 or KEI_RS0108650 or KEI_RS0132070 or KEI_RS0132300 or KEI_RS0111990 or KEI_RS0105605 or KEI_RS0109060 or KEI_RS0106400 or KEI_RS0116205 or KEI_RS0132355 or KEI_RS0117545 or KEI_RS0130310 or KEI_RS0111760 or KEI_RS0130605 or KEI_RS0121045 or KEI_RS0129650 or KEI_RS0132410 or KEI_RS0113705 or KEI_RS0104410 or KEI_RS0105580 or KEI_RS0129485 | -
fatty-acid--CoA ligase (ANTEISO17) | ATP + CoA + Fatty acid (Anteiso-C17:0) <-> fa12coa,Anteiso-C17:0 CoA Anteisoheptadecanoyl-CoA + AMP + Diphosphate | cytosol | 6.2.1.3 | KEI_RS0108650 or KEI_RS0132070 or KEI_RS0132300 or KEI_RS0103510 or KEI_RS0107005 or KEI_RS0106810 or KEI_RS0101375 or KEI_RS0126075 or KEI_RS0133000 or KEI_RS0117990 or KEI_RS0134600 or KEI_RS0104410 or KEI_RS0129485 or KEI_RS0105580 or KEI_RS0113705 or KEI_RS0132410 or KEI_RS0129650 or KEI_RS0121045 or KEI_RS0130605 or KEI_RS0117545 or KEI_RS0111760 or KEI_RS0130310 or KEI_RS0132355 or KEI_RS0116205 or KEI_RS0106400 or KEI_RS0111990 or KEI_RS0105605 or KEI_RS0109060 or KEI_RS0114890 or KEI_RS0127300 or KEI_RS0113325 or KEI_RS0109595 or KEI_RS0106925 or KEI_RS0109160 or KEI_RS0102715 or KEI_RS0114755 or KEI_RS0103555 or KEI_RS0116080 or KEI_RS0115760 or KEI_RS0101825 or KEI_RS0115995 or KEI_RS0104520 or KEI_RS0132425 or KEI_RS0106735 or KEI_RS0106960 or KEI_RS0133535 or KEI_RS0133910 or KEI_RS0106395 or KEI_RS0112615 or KEI_RS0113155 or KEI_RS0110295 or KEI_RS0100095 or KEI_RS0118625 or KEI_RS0129945 or KEI_RS0105650 or KEI_RS0107755 or KEI_RS0108625 | -
fatty-acid--CoA ligase (ISO14) | ATP + CoA + Fatty acid (Iso-C14:0) <-> AMP + fa1coa,Iso-C14:0 CoA Isotetradecanoyl-CoA + Diphosphate | cytosol | 6.2.1.3 | KEI_RS0133000 or KEI_RS0126075 or KEI_RS0106810 or KEI_RS0107005 or KEI_RS0101375 or KEI_RS0134600 or KEI_RS0117990 or KEI_RS0132300 or KEI_RS0132070 or KEI_RS0108650 or KEI_RS0103510 or KEI_RS0132355 or KEI_RS0116205 or KEI_RS0117545 or KEI_RS0130310 or KEI_RS0111760 or KEI_RS0109060 or KEI_RS0105605 or KEI_RS0111990 or KEI_RS0106400 or KEI_RS0113705 or KEI_RS0105580 or KEI_RS0129485 or KEI_RS0104410 or KEI_RS0121045 or KEI_RS0130605 or KEI_RS0129650 or KEI_RS0132410 or KEI_RS0104520 or KEI_RS0115995 or KEI_RS0106735 or KEI_RS0132425 or KEI_RS0106925 or KEI_RS0109595 or KEI_RS0113325 or KEI_RS0127300 or KEI_RS0114890 or KEI_RS0101825 or KEI_RS0115760 or KEI_RS0116080 or KEI_RS0103555 or KEI_RS0102715 or KEI_RS0114755 or KEI_RS0109160 or KEI_RS0108625 or KEI_RS0107755 or KEI_RS0105650 or KEI_RS0129945 or KEI_RS0133910 or KEI_RS0133535 or KEI_RS0106960 or KEI_RS0100095 or KEI_RS0110295 or KEI_RS0118625 or KEI_RS0113155 or KEI_RS0112615 or KEI_RS0106395 | -
fatty-acid--CoA ligase (ISO15) | ATP + CoA + Fatty acid (Iso-C15:0) <-> AMP + fa3coa,Iso-C15:0 CoA Isopentadecanoyl-CoA + Diphosphate | cytosol | 6.2.1.3 | KEI_RS0109160 or KEI_RS0114755 or KEI_RS0102715 or KEI_RS0116080 or KEI_RS0103555 or KEI_RS0115760 or KEI_RS0101825 or KEI_RS0114890 or KEI_RS0127300 or KEI_RS0113325 or KEI_RS0109595 or KEI_RS0106925 or KEI_RS0132425 or KEI_RS0106735 or KEI_RS0115995 or KEI_RS0104520 or KEI_RS0106395 or KEI_RS0112615 or KEI_RS0113155 or KEI_RS0100095 or KEI_RS0110295 or KEI_RS0118625 or KEI_RS0106960 or KEI_RS0133535 or KEI_RS0133910 or KEI_RS0129945 or KEI_RS0107755 or KEI_RS0105650 or KEI_RS0108625 or KEI_RS0103510 or KEI_RS0108650 or KEI_RS0132300 or KEI_RS0132070 or KEI_RS0117990 or KEI_RS0134600 or KEI_RS0107005 or KEI_RS0106810 or KEI_RS0101375 or KEI_RS0126075 or KEI_RS0133000 or KEI_RS0132410 or KEI_RS0129650 or KEI_RS0130605 or KEI_RS0121045 or KEI_RS0104410 or KEI_RS0129485 or KEI_RS0105580 or KEI_RS0113705 or KEI_RS0106400 or KEI_RS0111990 or KEI_RS0109060 or KEI_RS0105605 or KEI_RS0117545 or KEI_RS0130310 or KEI_RS0111760 or KEI_RS0132355 or KEI_RS0116205 | -
fatty-acid--CoA ligase (ISO16) | ATP + CoA + Fatty acid (iso-C16:0) <-> AMP + fa6coa,Iso-C16:0 CoA Isohexadecanoyl-CoA + Diphosphate | cytosol | 6.2.1.3 | KEI_RS0133535 or KEI_RS0106960 or KEI_RS0133910 or KEI_RS0113155 or KEI_RS0112615 or KEI_RS0106395 or KEI_RS0110295 or KEI_RS0100095 or KEI_RS0118625 or KEI_RS0105650 or KEI_RS0107755 or KEI_RS0129945 or KEI_RS0108625 or KEI_RS0127300 or KEI_RS0114890 or KEI_RS0109595 or KEI_RS0106925 or KEI_RS0113325 or KEI_RS0102715 or KEI_RS0114755 or KEI_RS0109160 or KEI_RS0101825 or KEI_RS0115760 or KEI_RS0116080 or KEI_RS0103555 or KEI_RS0104520 or KEI_RS0115995 or KEI_RS0132425 or KEI_RS0106735 or KEI_RS0129485 or KEI_RS0105580 or KEI_RS0104410 or KEI_RS0113705 or KEI_RS0132410 or KEI_RS0129650 or KEI_RS0121045 or KEI_RS0130605 or KEI_RS0117545 or KEI_RS0111760 or KEI_RS0130310 or KEI_RS0132355 or KEI_RS0116205 or KEI_RS0106400 or KEI_RS0109060 or KEI_RS0105605 or KEI_RS0111990 or KEI_RS0132070 or KEI_RS0132300 or KEI_RS0108650 or KEI_RS0103510 or KEI_RS0126075 or KEI_RS0106810 or KEI_RS0107005 or KEI_RS0101375 or KEI_RS0133000 or KEI_RS0117990 or KEI_RS0134600 | -
fatty-acid--CoA ligase (ISO17) | ATP + CoA + Fatty acid (Iso-C17:0) <-> AMP + fa11coa, Iso-C17:0 CoA Isoheptadecanoyl-CoA + Diphosphate | cytosol | 6.2.1.3 | KEI_RS0130310 or KEI_RS0117545 or KEI_RS0111760 or KEI_RS0132355 or KEI_RS0116205 or KEI_RS0106400 or KEI_RS0105605 or KEI_RS0109060 or KEI_RS0111990 or KEI_RS0105580 or KEI_RS0129485 or KEI_RS0104410 or KEI_RS0113705 or KEI_RS0132410 or KEI_RS0129650 or KEI_RS0121045 or KEI_RS0130605 or KEI_RS0126075 or KEI_RS0101375 or KEI_RS0107005 or KEI_RS0106810 or KEI_RS0133000 or KEI_RS0117990 or KEI_RS0134600 or KEI_RS0132070 or KEI_RS0132300 or KEI_RS0108650 or KEI_RS0103510 or KEI_RS0105650 or KEI_RS0107755 or KEI_RS0129945 or KEI_RS0108625 or KEI_RS0133535 or KEI_RS0106960 or KEI_RS0133910 or KEI_RS0113155 or KEI_RS0112615 or KEI_RS0106395 or KEI_RS0118625 or KEI_RS0110295 or KEI_RS0100095 or KEI_RS0104520 or KEI_RS0115995 or KEI_RS0132425 or KEI_RS0106735 or KEI_RS0127300 or KEI_RS0114890 or KEI_RS0106925 or KEI_RS0109595 or KEI_RS0113325 or KEI_RS0114755 or KEI_RS0102715 or KEI_RS0109160 or KEI_RS0101825 or KEI_RS0116080 or KEI_RS0103555 or KEI_RS0115760 | -
3-hydroxyacyl-CoA dehydrogenase (acetoacetyl-CoA) | Acetoacetyl-CoA + H+ + NADH <-> (S)-3-hydroxybutanoyl-CoA(4-) + NAD+ | cytosol | 1.1.1.35 | (KEI_RS0109285 or KEI_RS0123580 or KEI_RS0106920 or KEI_RS0109520 or KEI_RS0132105 or KEI_RS0101325 or KEI_RS0132450 or KEI_RS0113370 or KEI_RS0106050) and KEI_RS0113370 | -
3-hydroxyacyl-CoA dehydratase (3-hydroxybutanoyl-CoA) | (S)-3-hydroxybutanoyl-CoA(4-) <-> crotonoyl-CoA(4-) + H2O | cytosol | 4.2.1.17 | KEI_RS0133005 or KEI_RS0103495 or KEI_RS0123580 or KEI_RS0108910 or KEI_RS0115755 or KEI_RS0114895 or KEI_RS0107010 or KEI_RS0121390 or KEI_RS0130000 or KEI_RS0104525 or KEI_RS0105660 or KEI_RS0132455 or KEI_RS0133295 or KEI_RS0120210 or KEI_RS0108605 or KEI_RS0100435 or KEI_RS0114720 or KEI_RS0102355 or KEI_RS0109165 or KEI_RS0132065 or KEI_RS0106155 or KEI_RS0113175 or KEI_RS0106950 or KEI_RS0103760 or KEI_RS0121695 or KEI_RS0106945 or KEI_RS0106760 or KEI_RS0115990 | -
3-hydroxyacyl-CoA dehydrogenase (3-oxohexanoyl-CoA) | 3-Oxohexanoyl-CoA + H+ + NADH <-> (S)-3-Hydroxyhexanoyl-CoA + NAD+ | cytosol | 1.1.1.35 | (KEI_RS0123580 or KEI_RS0106920 or KEI_RS0109285 or KEI_RS0113370 or KEI_RS0106050 or KEI_RS0109520 or KEI_RS0101325 or KEI_RS0132105 or KEI_RS0132450) and KEI_RS0113370 | -
3-hydroxyacyl-CoA dehydrogenase (3-oxooctanoyl-CoA) | 3-Oxooctanoyl-CoA + H+ + NADH <-> (S)-3-Hydroxyoctanoyl-CoA + NAD+ | cytosol | 1.1.1.35 | KEI_RS0113370 and (KEI_RS0132450 or KEI_RS0109520 or KEI_RS0101325 or KEI_RS0132105 or KEI_RS0106050 or KEI_RS0113370 or KEI_RS0109285 or KEI_RS0106920 or KEI_RS0123580) | -
3-hydroxyacyl-CoA dehydratase (3-hydroxyoctanoyl-CoA) | (S)-3-Hydroxyoctanoyl-CoA <-> H2O + trans-Oct-2-enoyl-CoA | cytosol | 4.2.1.17 | KEI_RS0132455 or KEI_RS0133295 or KEI_RS0104525 or KEI_RS0121390 or KEI_RS0130000 or KEI_RS0105660 or KEI_RS0108910 or KEI_RS0123580 or KEI_RS0107010 or KEI_RS0114895 or KEI_RS0115755 or KEI_RS0133005 or KEI_RS0103495 or KEI_RS0106945 or KEI_RS0115990 or KEI_RS0106760 or KEI_RS0103760 or KEI_RS0106950 or KEI_RS0121695 or KEI_RS0132065 or KEI_RS0113175 or KEI_RS0106155 or KEI_RS0100435 or KEI_RS0120210 or KEI_RS0108605 or KEI_RS0109165 or KEI_RS0102355 or KEI_RS0114720 | -
acyl-CoA dehydrogenase (octanoyl-CoA), reversed | H+ + NADH + trans-Oct-2-enoyl-CoA -> NAD+ + Octanoyl-CoA (n-C8:0CoA) | cytosol | 1.3.8.7, 1.3.8.8 | KEI_RS0112105 | -
3-hydroxyacyl-CoA dehydrogenase (3-oxodecanoyl-CoA) | 3-Oxodecanoyl-CoA + H+ + NADH <-> (S)-3-Hydroxydecanoyl-CoA + NAD+ | cytosol | 1.1.1.35 | (KEI_RS0109285 or KEI_RS0106920 or KEI_RS0123580 or KEI_RS0132450 or KEI_RS0109520 or KEI_RS0101325 or KEI_RS0132105 or KEI_RS0106050 or KEI_RS0113370) and KEI_RS0113370 | -
3-hydroxyacyl-CoA dehydratase (3-hydroxydecanoyl-CoA) | (S)-3-Hydroxydecanoyl-CoA <-> trans-Dec-2-enoyl-CoA + H2O | cytosol | 4.2.1.17 | KEI_RS0132455 or KEI_RS0133295 or KEI_RS0121390 or KEI_RS0130000 or KEI_RS0104525 or KEI_RS0105660 or KEI_RS0123580 or KEI_RS0108910 or KEI_RS0115755 or KEI_RS0114895 or KEI_RS0107010 or KEI_RS0133005 or KEI_RS0103495 or KEI_RS0106945 or KEI_RS0115990 or KEI_RS0106760 or KEI_RS0106950 or KEI_RS0103760 or KEI_RS0121695 or KEI_RS0132065 or KEI_RS0106155 or KEI_RS0113175 or KEI_RS0108605 or KEI_RS0120210 or KEI_RS0100435 or KEI_RS0114720 or KEI_RS0102355 or KEI_RS0109165 | -
acyl-CoA dehydrogenase (decanoyl-CoA), reversed | trans-Dec-2-enoyl-CoA + H+ + NADH -> Decanoyl-CoA (n-C10:0CoA) + NAD+ | cytosol | 1.3.8.7, 1.3.8.8 | KEI_RS0112105 | -
3-hydroxyacyl-CoA dehydrogenase (3-oxododecanoyl-CoA) | 3-Oxododecanoyl-CoA + H+ + NADH <-> (S)-3-Hydroxydodecanoyl-CoA + NAD+ | cytosol | 1.1.1.35 | KEI_RS0113370 and (KEI_RS0109285 or KEI_RS0123580 or KEI_RS0106920 or KEI_RS0132105 or KEI_RS0101325 or KEI_RS0109520 or KEI_RS0132450 or KEI_RS0113370 or KEI_RS0106050) | -
3-hydroxyacyl-CoA dehydratase (3-hydroxydodecanoyl-CoA) | (S)-3-Hydroxydodecanoyl-CoA <-> trans-Dodec-2-enoyl-CoA + H2O | cytosol | 4.2.1.17 | KEI_RS0103495 or KEI_RS0133005 or KEI_RS0107010 or KEI_RS0115755 or KEI_RS0114895 or KEI_RS0108910 or KEI_RS0123580 or KEI_RS0105660 or KEI_RS0104525 or KEI_RS0121390 or KEI_RS0130000 or KEI_RS0133295 or KEI_RS0132455 or KEI_RS0109165 or KEI_RS0114720 or KEI_RS0102355 or KEI_RS0100435 or KEI_RS0120210 or KEI_RS0108605 or KEI_RS0113175 or KEI_RS0106155 or KEI_RS0132065 or KEI_RS0121695 or KEI_RS0103760 or KEI_RS0106950 or KEI_RS0106760 or KEI_RS0115990 or KEI_RS0106945 | -
acyl-CoA dehydrogenase (dodecanoyl-CoA), reversed | trans-Dodec-2-enoyl-CoA + H+ + NADH -> Dodecanoyl-CoA (n-C12:0CoA) + NAD+ | cytosol | 1.3.8.7, 1.3.8.8 | KEI_RS0112105 | -
3-hydroxyacyl-CoA dehydrogenase (3-oxotetradecanoyl-CoA) | 3-Oxotetradecanoyl-CoA + H+ + NADH <-> (S)-3-Hydroxytetradecanoyl-CoA + NAD+ | cytosol | 1.1.1.35 | (KEI_RS0113370 or KEI_RS0106050 or KEI_RS0109520 or KEI_RS0101325 or KEI_RS0132105 or KEI_RS0132450 or KEI_RS0123580 or KEI_RS0106920 or KEI_RS0109285) and KEI_RS0113370 | -
3-hydroxyacyl-CoA dehydratase (3-hydroxytetradecanoyl-CoA) | (S)-3-Hydroxytetradecanoyl-CoA <-> H2O + trans-Tetradec-2-enoyl-CoA | cytosol | 4.2.1.17 | KEI_RS0103495 or KEI_RS0133005 or KEI_RS0107010 or KEI_RS0115755 or KEI_RS0114895 or KEI_RS0108910 or KEI_RS0123580 or KEI_RS0105660 or KEI_RS0104525 or KEI_RS0130000 or KEI_RS0121390 or KEI_RS0133295 or KEI_RS0132455 or KEI_RS0109165 or KEI_RS0114720 or KEI_RS0102355 or KEI_RS0100435 or KEI_RS0120210 or KEI_RS0108605 or KEI_RS0113175 or KEI_RS0106155 or KEI_RS0132065 or KEI_RS0121695 or KEI_RS0103760 or KEI_RS0106950 or KEI_RS0106760 or KEI_RS0115990 or KEI_RS0106945 | -
acyl-CoA dehydrogenase (tetradecanoyl-CoA), reversed | H+ + NADH + trans-Tetradec-2-enoyl-CoA -> NAD+ + Tetradecanoyl-CoA (n-C14:0CoA) | cytosol | 1.3.8.7, 1.3.8.8 | KEI_RS0112105 | -
3-hydroxyacyl-CoA dehydrogenase (3-oxohexadecanoyl-CoA) | 3-oxopalmitoyl-CoA(4-) + H+ + NADH <-> (S)-3-Hydroxyhexadecanoyl-CoA + NAD+ | cytosol | 1.1.1.35 | (KEI_RS0132450 or KEI_RS0132105 or KEI_RS0101325 or KEI_RS0109520 or KEI_RS0106050 or KEI_RS0113370 or KEI_RS0109285 or KEI_RS0106920 or KEI_RS0123580) and KEI_RS0113370 | -
3-hydroxyacyl-CoA dehydratase (3-hydroxyhexadecanoyl-CoA) | (S)-3-Hydroxyhexadecanoyl-CoA <-> H2O + trans-Hexadec-2-enoyl-CoA | cytosol | 4.2.1.17 | KEI_RS0133005 or KEI_RS0103495 or KEI_RS0108910 or KEI_RS0123580 or KEI_RS0107010 or KEI_RS0114895 or KEI_RS0115755 or KEI_RS0104525 or KEI_RS0121390 or KEI_RS0130000 or KEI_RS0105660 or KEI_RS0132455 or KEI_RS0133295 or KEI_RS0100435 or KEI_RS0108605 or KEI_RS0120210 or KEI_RS0109165 or KEI_RS0102355 or KEI_RS0114720 or KEI_RS0132065 or KEI_RS0113175 or KEI_RS0106155 or KEI_RS0103760 or KEI_RS0106950 or KEI_RS0121695 or KEI_RS0106945 or KEI_RS0106760 or KEI_RS0115990 | -
acyl-CoA dehydrogenase (hexadecanoyl-CoA), irreversible | H+ + trans-Hexadec-2-enoyl-CoA + NADH -> NAD+ + Palmitoyl-CoA (n-C16:0CoA) | cytosol | 1.3.8.7, 1.3.8.8 | KEI_RS0112105 | -
3-hydroxyadipyl-CoA dehydrogenase (NADH) | (3S)-3-Hydroxyadipyl-CoA + NAD+ -> H+ + NADH + 3-Oxoadipyl-CoA | cytosol | 1.1.1.35 | KEI_RS0113370 and (KEI_RS0106050 or KEI_RS0113370 or KEI_RS0132450 or KEI_RS0101325 or KEI_RS0132105 or KEI_RS0109520 or KEI_RS0106920 or KEI_RS0123580 or KEI_RS0109285) | -
beta-ketoacyl-ACP synthase | Acetyl-ACP + H+ + Malonyl-[acyl-carrier protein] -> acyl carrier protein + Acetoacetyl-ACP + CO2 | cytosol | 2.3.1.41 | KEI_RS0127760 and (KEI_RS0126270 or KEI_RS0117005) | -
3-oxoacyl-[acyl-carrier-protein] reductase (n-C4:0) | Acetoacetyl-ACP + H+ + NADPH <-> (3R)-3-Hydroxyacyl-[acyl-carrier protein] + NADP+ | cytosol | 1.1.1.100 | KEI_RS0106745 or KEI_RS0100920 or KEI_RS0127995 or KEI_RS0105795 or KEI_RS0124395 or KEI_RS0110330 or KEI_RS0124595 or KEI_RS0118030 or KEI_RS0104920 or KEI_RS0111605 or KEI_RS0103920 or KEI_RS0107530 or KEI_RS0115250 or KEI_RS0105615 or KEI_RS0116925 or KEI_RS0107385 or KEI_RS0126125 or KEI_RS0133065 or KEI_RS0108585 or KEI_RS0106820 or KEI_RS0132210 or KEI_RS0126380 or KEI_RS0111810 or KEI_RS0124545 or KEI_RS0113460 or KEI_RS0106995 or KEI_RS0126910 or KEI_RS0132040 or KEI_RS0117235 or KEI_RS0105305 or KEI_RS0115770 or KEI_RS0109605 or KEI_RS0100170 or KEI_RS0106440 or KEI_RS0132365 or KEI_RS0103580 or KEI_RS0132035 or KEI_RS0124420 or KEI_RS0106720 or KEI_RS0106540 or KEI_RS0133105 or KEI_RS0102380 or KEI_RS0133555 or KEI_RS0105625 or KEI_RS0105800 | -

Subsystem: Fatty acid synthesis